Cysteine and methionine metabolism in Mycoplasma pulmonis (strain UAB CTIP)
Subsystem of Path2Models BMID000000140323, a genome-scale metabolic model of Mycoplasma pulmonis (strain UAB CTIP). It holds 5 reactions and 5 genes.
The model assigns no subsystems; reactions are grouped by the KEGG pathway of their KEGG reaction, so a group may be only a fragment of its pathway. Arrows are two-way because the pipeline did not curate directions.

reaction | equation | compartment | EC | gene rule | PMID
MNXR55735_i: Methylthioadenosine methylthioribohydrolase | adenine + 5-S-methyl-5-thio-alpha-D-ribofuranose ⇌ 5'-S-methyl-5'-thioadenosine + H2O | intracellular | 3.2.2.16, 3.2.2.9 | MYPU_3360 | -
MNXR3487_i: ATP:L-methionine S-adenosyltransferase | H2O + ATP + L-methionine zwitterion ⇌ diphosphate(3-) + S-adenosyl-L-methionine + phosphate | intracellular | 2.5.1.6 | MYPU_7020 | -
MNXR59724_i: S-Adenosyl-L-methionine:DNA (cytosine-5-)-methyltransferase | H(+) + a DNA 5-methylcytosine + S-adenosyl-L-homocysteine ⇌ DNA-Cytosines + S-adenosyl-L-methionine | intracellular | 2.1.1.37 | MYPU_0430 or MYPU_1860 | -
MNXR579_i: S-Adenosyl-L-homocysteine homocysteinylribohydrolase | adenine + S-(5-deoxy-D-ribos-5-yl)-L-homocysteine zwitterion ⇌ S-adenosyl-L-homocysteine + H2O | intracellular | 3.2.2.9 | MYPU_3360 | -
MNXR31849_i: 3-Mercaptolactate:NAD+ oxidoreductase | H(+) + NADH(2-) + 3-mercaptopyruvate ⇌ NAD(+) + 3-Mercaptolactate | intracellular | 1.1.1.27 | MYPU_7590 | -